Path2Models BMID000000140785: Folate biosynthesis
Organism: Methylotenera mobilis (strain JLW8 / ATCC BAA-1282 / DSM 17540)
25 reactions and 26 genes.
The model assigns no subsystems; reactions are grouped by the KEGG pathway of their KEGG reaction, so a group may be only a fragment of its pathway. Arrows are two-way because the pipeline did not curate directions.

1. dihydrofolate:NAD+ oxidoreductase (MNXR14999_i), EC 1.5.1.3
   H(+) + NADH(2-) + folate <-> dihydrofolate(2-) + NAD(+)  (intracellular)
   Genes: Mmol_1530

2. 5,6,7,8-tetrahydrofolate:NAD+ oxidoreductase (MNXR14705_i), EC 1.5.1.3
   H(+) + NADH(2-) + dihydrofolate(2-) <-> (6S)-5,6,7,8-tetrahydrofolate + NAD(+)  (intracellular)
   Genes: Mmol_1530

3. 5,6,7,8-tetrahydrofolate:NAD+ oxidoreductase (MNXR14706_i), EC 1.5.1.3
   2 H(+) + 2 NADH(2-) + folate <-> (6S)-5,6,7,8-tetrahydrofolate + 2 NAD(+)  (intracellular)
   Genes: Mmol_1530

4. 5,6,7,8-tetrahydrofolate:NADP+ oxidoreductase (MNXR1561_i), EC 1.5.1.3
   H(+) + dihydrofolate(2-) + NADPH <-> NADP(+) + (6S)-5,6,7,8-tetrahydrofolate  (intracellular)
   Genes: Mmol_1530 or MetaCyc_GHCF_1572_MONOMER

5. dihydrofolate:NADP+ oxidoreductase (MNXR2269_i), EC 1.5.1.3
   H(+) + NADPH + folate <-> dihydrofolate(2-) + NADP(+)  (intracellular)
   Genes: Mmol_1530

6. 7,8-dihydropteroate:L-glutamate ligase (ADP-forming) (MNXR32670_i), EC 6.3.2.12, 6.3.2.17
   H(+) + dihydrofolate(2-) + ADP + phosphate <-> ATP + L-glutamate + 7,8-dihydropteroate  (intracellular)
   Genes: Mmol_0983 or MetaCyc_GHCF_1013_MONOMER

7. 2-amino-4-hydroxy-6-hydroxymethyl-7,8-dihydropteridine-diphosphate:4-aminobenzoate 2-amino-4-hydroxydihydropteridine-6-methenyltransferase (MNXR55231_i), EC 2.5.1.15
   2-Amino-4-hydroxy-6-hydroxymethyl-7,8-dihydropteridine diphosphate + 4-aminobenzoate <-> diphosphate(3-) + 7,8-dihydropteroate  (intracellular)
   Genes: Mmol_1699 or MetaCyc_GHCF_1745_MONOMER

8. 2-amino-4-hydroxy-6-hydroxymethyl-7,8-dihydropteridine:4-aminobenzoate 2-amino-4-hydroxydihydropteridine-6-methenyltransferase (MNXR1587_i), EC 2.5.1.15
   H2O + 7,8-dihydropteroate <-> 4-aminobenzoate + 2-amino-6-(hydroxymethyl)-7,8-dihydropteridin-4-ol  (intracellular)
   Genes: Mmol_1699

9. ATP:2-amino-4-hydroxy-6-hydroxymethyl-7,8-dihydropteridine 6'-pyrophosphotransferase (MNXR55638_i), EC 2.7.6.3
   H(+) + 2-Amino-4-hydroxy-6-hydroxymethyl-7,8-dihydropteridine diphosphate + AMP <-> ATP + 2-amino-6-(hydroxymethyl)-7,8-dihydropteridin-4-ol  (intracellular)
   Genes: Mmol_1884 or MetaCyc_GHCF_1934_MONOMER

10. 2-amino-4-hydroxy-6-(D-erythro-1,2,3-trihydroxypropyl)-7,8-dihydropteridine glycolaldehyde-lyase (MNXR1567_i), EC 4.1.2.25
   7,8-dihydroneopterin <-> glycolaldehyde + 2-amino-6-(hydroxymethyl)-7,8-dihydropteridin-4-ol  (intracellular)
   Genes: Mmol_2068 or MetaCyc_GHCF_2123_MONOMER

11. 4-amino-4-deoxychorismate pyruvate-lyase (MNXR467_i), EC 4.1.3.38
   H(+) + pyruvate + 4-aminobenzoate <-> 4-amino-4-deoxychorismate(1-)  (intracellular)
   Genes: Mmol_1140 or MetaCyc_GHCF_1173_MONOMER or MetaCyc_GHCF_1174_MONOMER

12. chorismate:L-glutamine aminotransferase (MNXR30623_i), EC 2.6.1.85
   chorismate(2-) + L-glutamine zwitterion <-> 4-amino-4-deoxychorismate(1-) + L-glutamate  (intracellular)
   Genes: Mmol_1333 or MetaCyc_GHCF_616_MONOMER or MetaCyc_GHCF_1375_MONOMER

13. Tetrahydrofolyl-[Glu](n):L-glutamate gamma-ligase (ADP-forming) (MNXR36005_i), EC 6.3.2.17
   Tetrahydrofolyl-[Glu](n) + ATP + L-glutamate <-> Tetrahydrofolyl-[Glu](n) + ADP + phosphate  (intracellular)
   Genes: Mmol_0983

14. Tetrahydrofolate:L-glutamate gamma-ligase (ADP-forming) (MNXR55940_i), EC 6.3.2.17
   ATP + (6S)-5,6,7,8-tetrahydrofolate + L-glutamate <-> a tetrahydrofolate-glutamate + ADP + phosphate  (intracellular)
   Genes: Mmol_0983

15. GTP 8,9-lyase (cyclic pyranopterin monophosphate-forming) (MNXR61132_i), EC 4.1.99.18
   H2O + GTP <-> diphosphate(3-) + cyclic pyranopterin monophosphate hydrate  (intracellular)
   Genes: Mmol_2036 or Mmol_2232

16. R09395 (MNXR61133_i)
   cyclic pyranopterin monophosphate hydrate + 2 a sulfur acceptor <-> Molybdopterin  (intracellular)
   Genes: Mmol_1018 or Mmol_1019

17. R04638 (MNXR1717_i), EC 3.6.1.-, 3.6.1.n4
   H2O + 7,8-dihydroneopterin 3'-triphosphate(4-) <-> H(+) + diphosphate(3-) + 7,8-dihydroneopterin 3'-phosphate(2-)  (intracellular)

18. R04621 (MNXR1716_i), EC 3.6.1.-
   phosphate + 7,8-dihydroneopterin <-> 7,8-dihydroneopterin 3'-phosphate(2-) + H2O  (intracellular)

19. 5,6,7,8-tetrahydrofolate:NADP+ oxidoreductase (MNXR14707_i), EC 1.5.1.3
   2 H(+) + 2 NADPH + folate <-> 2 NADP(+) + (6S)-5,6,7,8-tetrahydrofolate  (intracellular)
   Genes: Mmol_1530

20. 7-aminomethyl-7-carbaguanine:NADP+ oxidoreductase (MNXR8748_i), EC 1.7.1.13
   3 H(+) + 7-cyano-7-deazaguanine + 2 NADPH <-> 7-ammoniomethyl-7-deazaguanine + 2 NADP(+)  (intracellular)
   Genes: Mmol_1082 or MetaCyc_GHCF_1116_MONOMER

21. 7-carboxy-7-carbaguanine:ammonia ligase (ADP-forming) (MNXR19155_i), EC 6.3.4.20
   H(+) + H2O + 7-cyano-7-deazaguanine + ADP + phosphate <-> NH4(+) + ATP + 7-carboxy-7-deazaguanine  (intracellular)
   Genes: Mmol_2075

22. 6-carboxy-5,6,7,8-tetrahydropterin ammonia-lyase (MNXR61298_i), EC 4.3.99.3
   H(+) + 6-carboxy-5,6,7,8-tetrahydropterin <-> NH4(+) + 7-carboxy-7-deazaguanine  (intracellular)
   Genes: Mmol_2076

23. 2-Amino-4-hydroxy-6-(erythro-1,2,3-trihydroxypropyl) dihydropteridine triphosphate phosphohydrolase (alkaline optimum) (MNXR603_i), EC 3.1.3.1
   3 H2O + 7,8-dihydroneopterin 3'-triphosphate(4-) <-> 2 H(+) + 3 phosphate + 7,8-dihydroneopterin  (intracellular)
   Genes: Mmol_0260

24. 2-amino-4-hydroxy-6-(erythro-1,2,3-trihydroxypropyl) dihydropteridine triphosphate lyase (MNXR4511_i), EC 4.2.3.12
   H(+) + triphosphate(4-) + 6-pyruvoyl-5,6,7,8-tetrahydropterin <-> H(+) + 7,8-dihydroneopterin 3'-triphosphate(4-)  (intracellular)
   Genes: Mmol_1360

25. 7,8-dihydroneopterin 3'-triphosphate acetaldehyde-lyase (6-carboxy-5,6,7,8-tetrahydropterin and triphosphate-forming) (MNXR19140_i), EC 4.1.2.50
   H(+) + H2O + 7,8-dihydroneopterin 3'-triphosphate(4-) <-> 2 H(+) + 6-carboxy-5,6,7,8-tetrahydropterin + triphosphate(4-) + acetaldehyde  (intracellular)
   Genes: Mmol_1360

Genes: Mmol_1530, MetaCyc_GHCF_1572_MONOMER, Mmol_1333, MetaCyc_GHCF_616_MONOMER, MetaCyc_GHCF_1375_MONOMER, Mmol_1140, MetaCyc_GHCF_1173_MONOMER, MetaCyc_GHCF_1174_MONOMER, Mmol_0983, MetaCyc_GHCF_1013_MONOMER, Mmol_1699, MetaCyc_GHCF_1745_MONOMER, Mmol_1884, MetaCyc_GHCF_1934_MONOMER, Mmol_2068, MetaCyc_GHCF_2123_MONOMER, Mmol_0260, Mmol_1360, Mmol_2036, Mmol_2232, Mmol_1018, Mmol_1019, Mmol_2076, Mmol_2075, Mmol_1082, MetaCyc_GHCF_1116_MONOMER